2-oxoglutarate decarboxylation to succinyl-CoA in an organism or community that the file does not name
Subsystem of output (mishakula-group/BioEMMA_article), a genome-scale metabolic model of an organism or community that the file does not name. It holds 13 reactions and 7 genes.

1. pyruvate:NAD+ 2-oxidoreductase (CoA-acetylating) (rxn00154_c0), EC 1.2.1.104
   Pyruvate + NAD + CoA -> CO2 + NADH + Acetyl-CoA  (cytosol)
   Genes: BJKHBEAE_01605

2. glycine synthase (rxn00908_c0), EC 1.4.1.27
   NAD + Glycine + Tetrahydrofolate -> CO2 + NH3 + NADH + 5-10-Methylenetetrahydrofolate  (cytosol)
   Genes: BJKHBEAE_02365

3. Dihydrolipoamide:NAD+ oxidoreductase (rxn01241_c0), EC 1.8.1.4
   NAD + Dihydrolipoamide <-> H+ + NADH + Lipoamide  (cytosol)
   Genes: BJKHBEAE_01607 or BJKHBEAE_03257 or BJKHBEAE_03321

4. 2-oxoglutarate:[dihydrolipoyllysine-residue succinyltransferase]-lipoyllysine 2-oxidoreductase (decarboxylating, acceptor-succinylating) (rxn01243_c0), EC 1.2.4.2
   H+ + 2-Oxoglutarate + Lipoamide -> CO2 + S-Succinyldihydrolipoamide  (cytosol)
   Genes: BJKHBEAE_03641

5. succinyl-CoA:enzyme N6-(dihydrolipoyl)lysine S-succinyltransferase (rxn01872_c0), EC 2.3.1.61
   Succinyl-CoA + Dihydrolipoamide <-> CoA + S-Succinyldihydrolipoamide  (cytosol)
   Genes: BJKHBEAE_03640

6. 3-Carboxy-1-hydroxypropyl-ThPP:lipoamde (rxn02376_c0), EC 1.2.4.2
   3-Carboxy-1-hydroxypropyl-ThPP + Lipoamide <-> TPP + S-Succinyldihydrolipoamide  (cytosol)
   Genes: BJKHBEAE_03641

7. 2-Oxoglutarate:Thiamin diphosphate 2-oxidoreductase(decarboxylating (rxn00441_c0), EC 1.2.4.2
   H+ + TPP + 2-Oxoglutarate -> CO2 + 3-Carboxy-1-hydroxypropyl-ThPP  (cytosol)
   Genes: BJKHBEAE_03641

8. 2-Oxoadipate:lipoamde 2-oxidoreductase(decarboxylating and (rxn01424_c0), EC 1.2.4.2
   H+ + Lipoamide + 2-Oxoadipate -> CO2 + S-Glutaryldihydrolipoamide  (cytosol)
   Genes: BJKHBEAE_03641

9. Glutaryl-CoA:dihydrolipoamide S-succinyltransferase (rxn01873_c0), EC 2.3.1.61
   Dihydrolipoamide + Glutaryl-CoA <-> H+ + CoA + S-Glutaryldihydrolipoamide  (cytosol)
   Genes: BJKHBEAE_03640

10. 2-oxoadipate dehydrogenase complex (rxn01418_c0), EC 1.2.4.2
   H+ + NAD + CoA + 2-Oxoadipate -> CO2 + NADH + Glutaryl-CoA  (cytosol)
   Genes: BJKHBEAE_01607 or BJKHBEAE_03257 or BJKHBEAE_03321 or BJKHBEAE_03640 or BJKHBEAE_03641

11. dihydrolipoylprotein:NAD+ oxidoreductase (rxn06493_c0), EC 1.8.1.4
   NAD + Dihydrolipolprotein <-> H+ + NADH + Lipoylprotein  (cytosol)
   Genes: BJKHBEAE_01607 or BJKHBEAE_03257 or BJKHBEAE_03321

12. 2-Oxoglutarate dehydrogenase complex (rxn08094_c0), EC 1.2.4.2
   NAD + 2-Oxoglutarate + CoA -> CO2 + NADH + Succinyl-CoA  (cytosol)
   Genes: BJKHBEAE_01607 or BJKHBEAE_03257 or BJKHBEAE_03321 or BJKHBEAE_03640 or BJKHBEAE_03641

13. enzyme N6-(dihydrolipoyl)lysine:NAD+ oxidoreductase (rxn15694_c0), EC 1.8.1.4
   NAD + Dihydrolipoamide-E <-> H+ + NADH + Enzyme N6-(lipoyl)lysine  (cytosol)
   Genes: BJKHBEAE_01607 or BJKHBEAE_03257 or BJKHBEAE_03321

Genes: BJKHBEAE_01605, BJKHBEAE_03641, BJKHBEAE_02365, BJKHBEAE_01607, BJKHBEAE_03257, BJKHBEAE_03321, BJKHBEAE_03640